Pyruvate metabolism in an organism or community that the file does not name
Subsystem of L_plantarum (behzadk/ParaGEM), a genome-scale metabolic model of an organism or community that the file does not name. It holds 11 reactions and 11 genes.
The model file names no subsystems; reactions are grouped by the subsystem or pathway that their identifiers have in BiGG, VMH, KEGG or MetaCyc, so a group may be only a fragment of its pathway.

reaction | equation | compartment | EC | gene rule | PMID
ACKr: Acetate kinase | Acetate + ATP <=> Acetyl phosphate + ADP | cytosol | 2.7.2.15 | CCC77834_1 | -
PTAr: Phosphotransacetylase | Acetyl-CoA + Phosphate <=> Acetyl phosphate + CoA | cytosol | 2.3.1.8 | CCC78266_1 | -
ALCD2x: Alcohol dehydrogenase (ethanol) | Ethanol + NAD+ <=> Acetaldehyde + H+ + NADH | cytosol | 1.1.1.71 | CCC77732_1 | -
ACALD: Acetaldehyde dehydrogenase (acetylating) | Acetaldehyde + CoA + NAD+ <=> Acetyl-CoA + H+ + NADH | cytosol | 1.2.1.10 | CCC80616_1 | -
SUCOAACTr: Succinyl-CoA:acetate CoA transferase | Acetate + Succinyl-CoA <=> Acetyl-CoA + Succinate | cytosol | 2.8.3.18 | - | -
ALR3: Aldose reductase (acetol) | Acetol + H+ + NADPH => (S)-Propane-1,2-diol + NADP+ | cytosol | - | - | -
LacR: Lactate racemase | L-Lactate <=> D-Lactate | cytosol | 5.1.2.1 | CCC77660_1 | -
LDH_D: D-lactate dehydrogenase | D-Lactate + NAD+ <=> H+ + NADH + Pyruvate | cytosol | 1.1.1.28 | CCC79301_1 | -
PFL: Pyruvate formate lyase | CoA + Pyruvate => Acetyl-CoA + Formate | cytosol | 2.3.1.54 | CCC80313_1 or (CCC79743_1 and CCC79745_1) or (CCC80313_1 and CCC80314_1) | -
PFOR: Pyruvate flavodoxin oxidoreductase | CoA + H+ + Pyruvate + Flavodoxin (oxidized) - obsolete => Acetyl-CoA + CO2 + Flavodoxin (reduced) - obsolete | cytosol | 1.2.7.-, 1.2.7.1 | - | -
POX2: Pyruvate Oxidase (2) | H+ + H2O + 1.5 O2 + Phosphate + Pyruvate => Acetyl phosphate + CO2 + 2 Hydrogen peroxide | cytosol | - | CCC80548_1 | -

Genes: CCC80616_1, CCC77834_1, CCC77732_1, CCC77660_1, CCC79301_1, CCC80313_1, CCC79743_1, CCC79745_1, CCC80314_1, CCC80548_1, CCC78266_1